siroheme biosynthesis in an organism or community that the file does not name
Subsystem of BPE_RA8 (Devlin-Moyer/macaw), a genome-scale metabolic model of an organism or community that the file does not name. It holds 4 reactions and 1 gene.

1. uroporphyrin-III (C2)-methyltransferase;uroporphyrinogen-III (C2)-methyltransferase;uroporphyrinogen-III C-methyltransferase;S-adenosyl-L-methionine:uroporphyrinogen-III C-methyltransferase
   S-adenosyl-L-methionine + uroporphyrinogen-III -> S-adenosyl-L-homocysteine + precorrin-1 + H+  (system)
   Genes: BP1055

2. S-adenosyl-L-methionine:precorrin-1 C-methyltransferase;uroporphyrinogen-III (C7)-methyltransferase;uroporphyrin-III (C7)-methyltransferase
   precorrin-1 + S-adenosyl-L-methionine -> S-adenosyl-L-homocysteine + precorrin-2  (system)
   Genes: BP1055

3. precorrin-2 dehydrogenase, EC 1.3.1.76
   precorrin-2 + NAD+ -> NADH + 2 H+ + sirohydrochlorin  (system)
   Genes: BP1055

4. sirohydrochlorin ferrochelatase, EC 4.99.1.4
   Fe2+ + sirohydrochlorin -> 2 H+ + siroheme  (system)
   Genes: BP1055